PlantCoreMetabolism v2.0.0 (cropsinsilico/tissue-specific-FBA-models): fattyacidbiosynthesis
Organism: an organism or community that the file does not name
60 reactions.

1. RXN-9514:3-oxoacyl-[acyl-carrier protein] reductase (RXN_9514_p), EC 1.1.1.100
   NADPH + Acetoacetyl_ACPs + H+ -> NADP + Beta 3 hydroxybutyryl ACPs  (plastid)

2. 4.2.1.58-RXN:Crotonoyl-[acyl-carrier protein] hydratase (4.2.1.58_RXN_p)
   Beta 3 hydroxybutyryl ACPs <-> Crotonyl_ACPs + H2O  (plastid)

3. RXN-9657:Enoyl-[acyl-carrier protein] reductase (NADH) (RXN_9657_p), EC 1.3.1.9
   NADH + Crotonyl_ACPs + H+ -> Butanoyl_ACPs + NAD  (plastid)

4. RXN-9516:3-oxoacyl-[acyl-carrier protein] synthase (RXN_9516_p), EC 2.3.1.41
   Butanoyl_ACPs + MALONYL_ACP + H+ -> ACP + CARBON-DIOXIDE + 3 oxo hexanoyl ACPs  (plastid)

5. RXN-9518:3-oxoacyl-[acyl-carrier protein] reductase (RXN_9518_p), EC 1.1.1.100
   H+ + NADPH + 3 oxo hexanoyl ACPs -> NADP + R 3 hydroxyhexanoyl ACPs  (plastid)

6. RXN-9520:3-hydroxydecanoyl-[acyl-carrier protein] dehydratase (RXN_9520_p), EC 4.2.1.59
   R 3 hydroxyhexanoyl ACPs -> Hex 2 enoyl ACPs + H2O  (plastid)

7. RXN-9658:Enoyl-[acyl-carrier protein] reductase (NADPH, B-specific) (RXN_9658_p), EC 1.3.1.9
   NADH + Hex 2 enoyl ACPs + H+ -> Hexanoyl_ACPs + NAD  (plastid)

8. RXN-9523:3-oxoacyl-[acyl-carrier protein] synthase (RXN_9523_p), EC 2.3.1.41
   MALONYL_ACP + H+ + Hexanoyl_ACPs -> ACP + 3 Oxo octanoyl ACPs + CARBON-DIOXIDE  (plastid)

9. RXN-9524:3-oxoacyl-[acyl-carrier protein] reductase (RXN_9524_p), EC 1.1.1.100
   3 Oxo octanoyl ACPs + NADPH + H+ -> NADP + 3 Hydroxy octanoyl ACPs  (plastid)

10. 4.2.1.59-RXN:3-hydroxyoctanoyl-[acyl-carrier protein] dehydratase (4.2.1.59_RXN_p)
   3 Hydroxy octanoyl ACPs -> 2 Octenoyl ACPs + H2O  (plastid)

11. RXN-9659:Enoyl-[acyl-carrier protein] reductase (NADPH, B-specific) (RXN_9659_p), EC 1.3.1.9
   H+ + 2 Octenoyl ACPs + NADH -> Octanoyl_ACPs + NAD  (plastid)

12. RXN-9527:3-oxoacyl-[acyl-carrier protein] synthase (RXN_9527_p), EC 2.3.1.41
   Octanoyl_ACPs + MALONYL_ACP + H+ -> 3 oxo decanoyl ACPs + CARBON-DIOXIDE + ACP  (plastid)

13. RXN-9528:3-oxoacyl-[acyl-carrier protein] reductase (RXN_9528_p), EC 1.1.1.100
   NADPH + 3 oxo decanoyl ACPs + H+ -> NADP + Beta hydroxydecanoyl ACPs  (plastid)

14. RXN-9655:NIL (RXN_9655_p), EC 4.2.1.59
   Beta hydroxydecanoyl ACPs -> Trans D2 decenoyl ACPs + H2O  (plastid)

15. RXN-9660:Enoyl-[acyl-carrier protein] reductase (NADPH, B-specific) (RXN_9660_p), EC 1.3.1.9
   Trans D2 decenoyl ACPs + H+ + NADH -> Decanoyl_ACPs + NAD  (plastid)

16. RXN-9531:3-oxoacyl-[acyl-carrier protein] synthase (RXN_9531_p), EC 2.3.1.41
   MALONYL_ACP + H+ + Decanoyl_ACPs -> ACP + CARBON-DIOXIDE + 3 oxo dodecanoyl ACPs  (plastid)

17. RXN-9532:3-oxoacyl-[acyl-carrier protein] reductase (RXN_9532_p), EC 1.1.1.100
   3 oxo dodecanoyl ACPs + NADPH + H+ -> NADP + R 3 hydroxydodecanoyl ACPs  (plastid)

18. RXN-9533:3-hydroxyoctanoyl-[acyl-carrier protein] dehydratase (RXN_9533_p), EC 4.2.1.59
   R 3 hydroxydodecanoyl ACPs -> H2O + Dodec 2 enoyl ACPs  (plastid)

19. RXN-9661:Enoyl-[acyl-carrier protein] reductase (NADPH, B-specific) (RXN_9661_p), EC 1.3.1.9
   Dodec 2 enoyl ACPs + NADH + H+ -> Dodecanoyl_ACPs + NAD  (plastid)

20. RXN-9535:3-oxoacyl-[acyl-carrier protein] synthase (RXN_9535_p), EC 2.3.1.41
   H+ + MALONYL_ACP + Dodecanoyl_ACPs -> ACP + 3 oxo myristoyl ACPs + CARBON-DIOXIDE  (plastid)

21. RXN-9536:3-oxoacyl-[acyl-carrier protein] reductase (RXN_9536_p), EC 1.1.1.100
   3 oxo myristoyl ACPs + NADPH + H+ -> NADP + R 3 hydroxymyristoyl ACPs  (plastid)

22. RXN-9537:3-hydroxyoctanoyl-[acyl-carrier protein] dehydratase (RXN_9537_p), EC 4.2.1.59
   R 3 hydroxymyristoyl ACPs -> Tetradec 2 enoyl ACPs + H2O  (plastid)

23. RXN-9662:Enoyl-[acyl-carrier protein] reductase (NADPH, B-specific) (RXN_9662_p), EC 1.3.1.9
   Tetradec 2 enoyl ACPs + NADH + H+ -> Myristoyl_ACPs + NAD  (plastid)

24. RXN-9539:3-oxoacyl-[acyl-carrier protein] synthase (RXN_9539_p), EC 2.3.1.41
   Myristoyl_ACPs + MALONYL_ACP + H+ -> ACP + CARBON-DIOXIDE + 3 oxo palmitoyl ACPs  (plastid)

25. RXN-9540:3-oxoacyl-[acyl-carrier protein] reductase (RXN_9540_p), EC 1.1.1.100
   NADPH + 3 oxo palmitoyl ACPs + H+ -> NADP + R 3 Hydroxypalmitoyl ACPs  (plastid)

26. 4.2.1.61-RXN:a 3-hydroxypalmitoyl-[acyl-carrier protein] dehydratase (4.2.1.61_RXN_p)
   R 3 Hydroxypalmitoyl ACPs -> H2O + 2 Hexadecenoyl ACPs  (plastid)

27. RXN-9663:Enoyl-[acyl-carrier protein] reductase (NADPH, B-specific) (RXN_9663_p), EC 1.3.1.9
   NADH + 2 Hexadecenoyl ACPs + H+ -> Palmitoyl_ACPs + NAD  (plastid)

28. RXN-9549:NIL (RXN_9549_p), EC 3.1.2.14
   Palmitoyl_ACPs + H2O -> ACP + Palmitate + H+  (plastid)

29. RXN-9632:3-ketoacyl-[acp] synthase (RXN_9632_p), EC 2.3.1.41
   Palmitoyl_ACPs + H+ + MALONYL-COA -> CARBON-DIOXIDE + 3-oxo-stearoyl-ACPs + CO-A  (plastid)

30. RXN-9633:3-oxoacyl-[acyl-carrier-protein] reductase (RXN_9633_p), EC 1.1.1.100
   NADPH + 3-oxo-stearoyl-ACPs + H+ -> NADP + R-3-hydroxystearoyl-ACPs  (plastid)

31. RXN-9634:3-hydroxyacyl-[acyl-carrier-protein] dehydratase (RXN_9634_p), EC 4.2.1.59
   R-3-hydroxystearoyl-ACPs -> H2O + Octadec-2-enoyl-ACPs  (plastid)

32. RXN-9635:Octadec-2-enoyl-ACP reductase [NADH] (RXN_9635_p), EC 1.3.1.9
   NADH + Octadec-2-enoyl-ACPs + H+ -> Stearoyl-ACPs + NAD  (plastid)

33. RXN-9548:stearoyl ACP hydrolase (RXN_9548_p), EC 3.1.2.14
   H2O + Stearoyl-ACPs -> ACP + STEARIC-ACID + H+  (plastid)

34. RXN-7903:stearoyl-ACP desaturase (RXN_7903_p)
   2 Reduced_ferredoxins + OXYGEN-MOLECULE + Stearoyl-ACPs + 2 H+ -> Oleoyl-ACPs + 2 H2O + 2 Oxidized_ferredoxins  (plastid)

35. 3.1.2.14-RXN:Oleoyl-ACP hydrolase (3.1.2.14_RXN_p)
   Oleoyl-ACPs + H2O -> ACP + OLEATE-CPD + H+  (plastid)

36. Oleoyl-ACP desaturase (Oleoyl_ACP_desaturase_p)
   Oleoyl-ACPs + 2 Reduced_ferredoxins + OXYGEN-MOLECULE + 2 H+ -> Octadecadienoyl-ACP + 2 Oxidized_ferredoxins + 2 H2O  (plastid)

37. Octadecadienoyl-ACP hydrolase (Octadecadienoyl_ACP_hydrolase_p), EC 3.1.2.14
   H2O + Octadecadienoyl-ACP -> ACP + Octadecadienoate + H+  (plastid)

38. Octadecadienoyl-ACP desaturase (Octadecadienoyl_ACP_desaturase_p)
   Octadecadienoyl-ACP + 2 Reduced_ferredoxins + OXYGEN-MOLECULE + 2 H+ -> Octadecatrienoyl-ACP + 2 H2O + 2 Oxidized_ferredoxins  (plastid)

39. Octadecatrienoyl-ACP hydrolase (Octadecatrienoyl_ACP_hydrolase_p), EC 3.1.2.14
   Octadecatrienoyl-ACP + H2O -> LINOLENIC_ACID + ACP + H+  (plastid)

40. RXN1G-368:3-ketoacyl-[acp] synthase (RXN1G_368_p), EC 2.3.1.41
   MALONYL-COA + H+ + Stearoyl-ACPs -> CARBON-DIOXIDE + 3-oxo-arachidoyl-ACPs + CO-A  (plastid)

41. RXN1G-349:3-oxoacyl-[acyl-carrier-protein] reductase (RXN1G_349_p), EC 1.1.1.100
   H+ + NADPH + 3-oxo-arachidoyl-ACPs -> NADP + R-3-hydroxyarachidoyl-ACPs  (plastid)

42. RXN1G-320:3-hydroxyacyl-[acyl-carrier-protein] dehydratase (RXN1G_320_p), EC 4.2.1.59
   R-3-hydroxyarachidoyl-ACPs -> H2O + trans-delta2-arachidoyl-ACPs  (plastid)

43. RXN1G-395:Trans-delta-2-arachidoyl ACP reductase [NADH] (RXN1G_395_p), EC 1.3.1.9
   H+ + trans-delta2-arachidoyl-ACPs + NADH -> NAD + Arachidoyl-ACPs  (plastid)

44. RXN1G-445:3-ketoacyl-[acp] synthase (RXN1G_445_p), EC 2.3.1.41
   MALONYL-COA + Arachidoyl-ACPs + H+ -> CARBON-DIOXIDE + CO-A + 3-oxo-behenoyl-ACPs  (plastid)

45. RXN1G-469:3-oxoacyl-[acyl-carrier-protein] reductase (RXN1G_469_p), EC 1.1.1.100
   NADPH + 3-oxo-behenoyl-ACPs + H+ -> R-3-hydroxybehenoyl-ACPs + NADP  (plastid)

46. RXN1G-363:3-hydroxyacyl-[acyl-carrier-protein] dehydratase (RXN1G_363_p), EC 4.2.1.59
   R-3-hydroxybehenoyl-ACPs -> trans-delta2-behenoyl-ACPs + H2O  (plastid)

47. RXN1G-488:Trans-delta-2-behenoyl ACP reductase [NADH] (RXN1G_488_p), EC 1.3.1.9
   trans-delta2-behenoyl-ACPs + H+ + NADH -> NAD + Behenoyl-ACPs  (plastid)

48. docosanoate biosynthesis (docosanoate_biosynthesis_p), EC 3.1.2.14
   Behenoyl-ACPs + H2O -> ACP + DOCOSANOATE + H+  (plastid)

49. arachidate biosynthesis (arachidate_biosynthesis_p), EC 3.1.2.14
   Arachidoyl-ACPs + H2O -> ACP + ARACHIDIC_ACID + H+  (plastid)

50. Arachidoyl-ACP desaturase (Arachidoyl_ACP_desaturase_p)
   2 Reduced_ferredoxins + Arachidoyl-ACPs + 2 H+ + OXYGEN-MOLECULE -> 2 H2O + 2 Oxidized_ferredoxins + Eicosenoyl-ACP  (plastid)

51. gadoleic acid biosynthesis (gadoleic_acid_biosynthesis_p), EC 3.1.2.14
   H2O + Eicosenoyl-ACP -> ACP + CPD-16709 + H+  (plastid)

52. RXN-8389:palmitoyl-ACP desaturase (RXN_8389_p), EC 1.14.19.2
   Palmitoyl_ACPs + 2 H+ + 2 Reduced_ferredoxins + OXYGEN-MOLECULE -> 2 H2O + Palmitoleoyl-ACP + 2 Oxidized_ferredoxins  (plastid)

53. hexadecenoate_biosynthesis_p, EC 3.1.2.14
   H2O + Palmitoleoyl-ACP -> ACP + H+ + CPD-9245  (plastid)

54. palmitoleoyl-ACP desaturase (palmitoleoyl_ACP_desaturase_p)
   2 Reduced_ferredoxins + OXYGEN-MOLECULE + 2 H+ + Palmitoleoyl-ACP -> 2 H2O + 2 Oxidized_ferredoxins + hexadecadienoate ACP  (plastid)

55. hexadecadienoate biosynthesis (hexadecadienoate_biosynthesis_p), EC 3.1.2.14
   H2O + hexadecadienoate ACP -> ACP + CPD-17412 + H+  (plastid)

56. hexadecadienoate ACP desaturase (hexadecadienoate_ACP_desaturase_p)
   2 H+ + 2 Reduced_ferredoxins + hexadecadienoate ACP + OXYGEN-MOLECULE -> hexadecatrienoate ACP + 2 Oxidized_ferredoxins + 2 H2O  (plastid)

57. hexadecatrienoate biosynthesis (hexadecatrienoate_biosynthesis_p), EC 3.1.2.14
   H2O + hexadecatrienoate ACP -> ACP + CPD-17291 + H+  (plastid)

58. GLUC1PURIDYLTRANS-RXN:UTP--glucose-1-phosphate uridylyltransferase (GLUC1PURIDYLTRANS_RXN_p), EC 2.7.7.9
   0.82 UTP + 0.18 UTP + GLC-1-P <-> UDP_GLUCOSE + 0.55 PPi + 1.63 H+ + 0.45 bPPI  (plastid)

59. RXN-1223:UDP-sulfoquinovose synthase (RXN_1223_p), EC 3.13.1.1
   UDP_GLUCOSE + Sulfite + H+ -> H2O + UDP-SULFOQUINOVOSE  (plastid)

60. RXN-1224:UDP-sulfoquinovose synthase (RXN_1224_p), EC 2.4.1.-
   1,2-Diacyl-sn-glycerol + UDP-SULFOQUINOVOSE -> SULFOQUINOVOSYLDIACYLGLYCEROL + UDP + H+  (plastid)